A KEGG organism pathway
Organism: Gemmata sp. SH-PL17 (Prokaryotes > Bacteria > Planctomycetota > Gemmata)
Projected from a reference pathway through KEGG orthologs, so not all of it need apply to this organism.

## Reactions
- 2-Hydroxymuconate semialdehyde => 2-Hydroxymuconate. 2-Hydroxymuconate semialdehyde + NAD+ + H2O <=> 2-Hydroxymuconate + NADH + H+ (R02762, EC 1.2.1.85). Catalysed by aminomuconate-semialdehyde/2-hydroxymuconate-6-semialdehyde dehydrogenase: amnC (VT84_03880).
- 2-Hydroxymuconate <=> gamma-Oxalocrotonate (R03966, EC 5.3.2.6). Catalysed by 4-oxalocrotonate tautomerase: VT84_00110.
- 2-Hydroxy-2,4-pentadienoate => 4-Hydroxy-2-oxopentanoate. 2-Hydroxy-2,4-pentadienoate + H2O <=> 4-Hydroxy-2-oxopentanoate (R02601, EC 4.2.1.80). Catalysed by 2-keto-4-pentenoate hydratase: tesE (VT84_10640).
- 2-Hydroxy-5-methyl-cis,cis-muconic semialdehyde => 2-Hydroxy-5-methyl-cis,cis-muconate. 2-Hydroxy-5-methyl-cis,cis-muconic semialdehyde + NAD+ + H2O <=> 2-Hydroxy-5-methyl-cis,cis-muconate + NADH + H+ (R05353, EC 1.2.1.85). Catalysed by aminomuconate-semialdehyde/2-hydroxymuconate-6-semialdehyde dehydrogenase: amnC.
- 2-Hydroxy-5-methyl-cis,cis-muconate <=> 2-Oxo-5-methyl-cis-muconate (R05389, EC 5.3.2.6). Catalysed by 4-oxalocrotonate tautomerase: VT84_00110.
- 3,4-Dihydroxybenzoate => 3-Carboxy-cis,cis-muconate. 3,4-Dihydroxybenzoate + Oxygen <=> 3-Carboxy-cis,cis-muconate (R01631, EC 1.13.11.3). Catalysed by protocatechuate 3,4-dioxygenase, beta subunit: pcaH_1 (VT84_29165), pcaH_2 (VT84_35500).
- Phenol => 4-Hydroxybenzoate. 4-Hydroxybenzoate <=> Phenol + CO2 (R01238, EC 4.1.1.61). Catalysed by flavin prenyltransferase: VT84_19675.
- epsilon-Caprolactone => 6-Hydroxyhexanoic acid. epsilon-Caprolactone + H2O <=> 6-Hydroxyhexanoic acid (R03751, EC 3.1.1.17). Catalysed by gluconolactonase: gnl_2 (VT84_16115), gnl_4 (VT84_28840), gnl_5 (VT84_36735).
- 1-Hydroxymethylnaphthalene => 1-Naphthaldehyde. 1-Hydroxymethylnaphthalene + NAD+ <=> 1-Naphthaldehyde + NADH + H+ (R06917, EC 1.1.1.1). Catalysed by S-(hydroxymethyl)glutathione dehydrogenase / alcohol dehydrogenase: xylB_1 (VT84_14575).
- (2-Naphthyl)methanol => 2-Naphthaldehyde. (2-Naphthyl)methanol + NAD+ <=> 2-Naphthaldehyde + NADH + H+ (R06927, EC 1.1.1.1). Catalysed by S-(hydroxymethyl)glutathione dehydrogenase / alcohol dehydrogenase: xylB_1.

Name of this pathway: Degradation of aromatic compounds - Gemmata sp. SH-PL17
KEGG pathway ges01220
Class: Pathway map
